One subsystem of EMBL GEMs Alistipes indistinctus YIT 12060, a genome-scale metabolic model of Alistipes indistinctus YIT 12060: 8 reactions and 7 genes.
The model file names no subsystems; reactions are grouped by the subsystem or pathway that their identifiers have in BiGG, VMH, KEGG or MetaCyc, so a group may be only a fragment of its pathway.

1. Alanine racemase, EC 5.1.1.1
   L-Alanine <=> D-Alanine  (cytosol)
   Genes: alr

2. L-alanine transaminase, EC 2.6.1.2
   2-Oxoglutarate + L-Alanine <=> L-Glutamate + Pyruvate  (cytosol)
   Genes: NQ495_RS07325

3. Aspartate transaminase, EC 2.6.1.1
   2-Oxoglutarate + L-Aspartate <=> L-Glutamate + Oxaloacetate  (cytosol)
   Genes: NQ495_RS07325 or NQ495_RS04815

4. L-asparaginase, EC 3.5.1.38
   L-Asparagine + H2O => L-Aspartate + Ammonium  (periplasm)
   Genes: NQ495_RS08420

5. L-asparaginase, EC 3.5.1.38
   L-Asparagine + H2O => L-Aspartate + Ammonium  (cytosol)
   Genes: NQ495_RS08420

6. Asparagine synthase (glutamine-hydrolysing), EC 6.3.5.4
   L-Aspartate + ATP + L-Glutamine + H2O => AMP + L-Asparagine + L-Glutamate + H+ + Diphosphate  (cytosol)
   Genes: asnB

7. Asparagine synthetase, EC 6.3.1.1
   L-Aspartate + ATP + Ammonium => AMP + L-Asparagine + H+ + Diphosphate  (cytosol)
   Genes: asnA

8. L-aspartase, EC 4.3.1.1
   L-Aspartate => Fumarate + Ammonium  (cytosol)
   Genes: aspA

Subsystem: Alanine and Aspartate Metabolism